Cardiolipin Biosynthesis CL(11:0/11:0/15:0/17:0) (PW184234)

Organism: Homo sapiens
Category: Metabolic

Description:
Cardiolipin (CL) is an important component of the inner mitochondrial membrane where it constitutes about 20% of the total lipid composition. It is essential for the optimal function of numerous enzymes that are involved in mitochondrial energy metabolism (Wikipedia). Cardiolipin biosynthesis occurs mainly in the mitochondria, but there also exists an alternative synthesis route for CDP-diacylglycerol that takes place in the endoplasmic reticulum. This second route may supplement this pathway. All membrane-localized enzymes are coloured dark green in the image. First, dihydroxyacetone phosphate (or glycerone phosphate) from glycolysis is used by the cytosolic enzyme glycerol-3-phosphate dehydrogenase [NAD(+)] to synthesize sn-glycerol 3-phosphate. Second, the mitochondrial outer membrane enzyme glycerol-3-phosphate acyltransferase esterifies an acyl-group to the sn-1 position of sn-glycerol 3-phosphate to form 1-acyl-sn-glycerol 3-phosphate (lysophosphatidic acid or LPA). Third, the enzyme 1-acyl-sn-glycerol-3-phosphate acyltransferase converts LPA into phosphatidic acid (PA or 1,2-diacyl-sn-glycerol 3-phosphate) by esterifying an acyl-group to the sn-2 position of the glycerol backbone. PA is then transferred to the inner mitochondrial membrane to continue cardiolipin synthesis. Fourth, magnesium-dependent phosphatidate cytidylyltransferase catalyzes the conversion of PA into CDP-diacylglycerol. Fifth, CDP-diacylglycerol--glycerol-3-phosphate 3-phosphatidyltransferase synthesizes phosphatidylglycerophosphate (PGP). Sixth, phosphatidylglycerophosphatase and protein-tyrosine phosphatase dephosphorylates PGP to form phosphatidylglycerol (PG). Last, cardiolipin synthase catalyzes the synthesis of cardiolipin by transferring a phosphatidyl group from a second CDP-diacylglycerol to PG. It requires a divalent metal cation cofactor.

Proteins:
Glycerol-3-phosphate dehydrogenase [NAD(+)], cytoplasmic (GPD1, P21695); 1-Acyl-sn-glycerol-3-phosphate acyltransferase epsilon (AGPAT5, Q9NUQ2); Phosphatidate cytidylyltransferase 2 (CDS2, O95674); CDP-diacylglycerol--glycerol-3-phosphate 3-phosphatidyltransferase, mitochondrial (PGS1, Q32NB8); Phosphatidylglycerophosphatase and protein-tyrosine phosphatase 1 (PTPMT1, Q8WUK0); Cardiolipin synthase (CRLS1, Q9UJA2); Glycerol-3-phosphate acyltransferase

Genes in the diagram:
GPAM

Metabolites:
Coenzyme A; Cytidine monophosphate; Cytidine triphosphate; Dihydroxyacetone phosphate; Glycerol 3-phosphate; Hydrogen Ion; NAD; NADH; PG(16:0/16:0); Phosphate; Pyrophosphate; Undecanoyl-CoA; Water

Reactions among these elements:
1. Dihydroxyacetone phosphate + NADH => Glycerol 3-phosphate + NAD; catalyst: Glycerol-3-phosphate dehydrogenase [NAD(+)], cytoplasmic (GPD1)

References:
PMID 16678169, PMID 21173190, PMID 22409430, PMID 18238778, PMID 16460752